Cardiolipin Biosynthesis CL(16:0/16:1(9Z)/20:3(11Z,14Z,17Z)/16:1(9Z)) (SMP0664231)

Organism: Rattus norvegicus
Category: Metabolite Pathway / Metabolic
Propagated by homology from SMP0223717

Summary:
Cardiolipin (CL) is an important component of the inner mitochondrial membrane where it constitutes about 20% of the total lipid composition. It is essential for the optimal function of numerous enzymes that are involved in mitochondrial energy metabolism (Wikipedia). Cardiolipin biosynthesis occurs mainly in the mitochondria, but there also exists an alternative synthesis route for CDP-diacylglycerol that takes place in the endoplasmic reticulum. This second route may supplement this pathway. All membrane-localized enzymes are coloured dark green in the image. First, dihydroxyacetone phosphate (or glycerone phosphate) from glycolysis is used by the cytosolic enzyme glycerol-3-phosphate dehydrogenase [NAD(+)] to synthesize sn-glycerol 3-phosphate. Second, the mitochondrial outer membrane enzyme glycerol-3-phosphate acyltransferase esterifies an acyl-group to the sn-1 position of sn-glycerol 3-phosphate to form 1-acyl-sn-glycerol 3-phosphate (lysophosphatidic acid or LPA). Third, the enzyme 1-acyl-sn-glycerol-3-phosphate acyltransferase converts LPA into phosphatidic acid (PA or 1,2-diacyl-sn-glycerol 3-phosphate) by esterifying an acyl-group to the sn-2 position of the glycerol backbone. PA is then transferred to the inner mitochondrial membrane to continue cardiolipin synthesis. Fourth, magnesium-dependent phosphatidate cytidylyltransferase catalyzes the conversion of PA into CDP-diacylglycerol. Fifth, CDP-diacylglycerol--glycerol-3-phosphate 3-phosphatidyltransferase synthesizes phosphatidylglycerophosphate (PGP). Sixth, phosphatidylglycerophosphatase and protein-tyrosine phosphatase dephosphorylates PGP to form phosphatidylglycerol (PG). Last, cardiolipin synthase catalyzes the synthesis of cardiolipin by transferring a phosphatidyl group from a second CDP-diacylglycerol to PG. It requires a divalent metal cation cofactor.

References:
PMID 15057822, PMID 22673903, PMID 15489334, PMID 15632090